One subsystem of . (ModelSEED/MicrobiomeNotebooks), a genome-scale metabolic model of an organism or community that the file does not name: 14 reactions and 13 genes.
The model file names no subsystems; reactions are grouped by the subsystem or pathway that their identifiers have in BiGG, VMH, KEGG or MetaCyc, so a group may be only a fragment of its pathway.

reaction | equation | compartment | EC | gene rule | PMID
CDPglucose 4,6-hydro-lyase | CDP-glucose → H2O + CDP-4-dehydro-6-deoxy-D-glucose | cytosol | 4.2.1.45 | KBDCAC_03215 | -
N-Acetylneuraminate pyruvate-lyase (N-acetyl-D-mannosamine-forming) | Neu5Ac ⇌ Pyruvate + N-Acetyl-D-mannosamine | cytosol | 2.7.1.59, 4.1.3.3, 4.2.1.66 | KBDCAC_02215 | -
ATP:N-acyl-D-mannosamine 6-phosphotransferase | ATP + N-Acetyl-D-mannosamine → ADP + H+ + N-Acetylmannosamine 6-phosphate | cytosol | 2.7.1.60 | KBDCAC_02235 | -
N-Acetyl-D-glucosamine 6-phosphate 2-epimerase | N-Acetyl-D-glucosamine 6-phosphate ⇌ N-Acetylmannosamine 6-phosphate | cytosol | 5.1.3.9 | KBDCAC_02210 | -
N-Acetyl-D-glucosamine-6-phosphate amidohydrolase | H2O + N-Acetyl-D-glucosamine 6-phosphate ⇌ Acetate + D-Glucosamine phosphate | cytosol | 3.5.1.25 | KBDCAC_02200 | -
D-glucosamine-6-phosphate aminohydrolase (ketol isomerizing) | H2O + D-Glucosamine phosphate → NH3 + D-fructose-6-phosphate | cytosol | 3.5.99.6 | KBDCAC_02205 | -
D-Glucosamine 1-phosphate 1,6-phosphomutase | D-Glucosamine1-phosphate ⇌ D-Glucosamine phosphate | cytosol | 5.4.2.10 | KBDCAC_03460 or KBDCAC_03655 | -
UDP-N-acetylmuramate:NADP+ oxidoreductase | NADP + UDP-MurNAc ⇌ NADPH + H+ + UDP-N-acetylglucosamine enolpyruvate | cytosol | 1.1.1.158, 1.3.1.98 | KBDCAC_12995 or KBDCAC_12995 | -
Acetyl-CoA:D-glucosamine-1-phosphate N-acetyltransferase | Acetyl-CoA + D-Glucosamine1-phosphate → CoA + H+ + N-Acetyl-D-glucosamine1-phosphate | cytosol | 2.3.1.157 | KBDCAC_07725 | -
UTP:N-acetyl-alpha-D-glucosamine-1-phosphate uridylyltransferase | UTP + N-Acetyl-D-glucosamine1-phosphate → PPi + UDP-N-acetylglucosamine | cytosol | 2.7.7.23 | KBDCAC_07725 | -
UDP-N-acetyl-D-glucosamine 2-epimerase | H2O + UDP-N-acetylglucosamine → UDP + N-Acetyl-D-mannosamine | cytosol | 3.2.1.183, 5.1.3.14 | KBDCAC_07290 | -
UDP-N-acetyl-D-glucosamine 2-epimerase | UDP-N-acetylglucosamine ⇌ UDP-N-acetyl-D-mannosamine | cytosol | 5.1.3.14 | KBDCAC_07290 | -
Phosphoenolpyruvate:UDP-N-acetyl-D-glucosamine 1-carboxyvinyl-transferase | UDP-N-acetylglucosamine + Phosphoenolpyruvate → Phosphate + UDP-N-acetylglucosamine enolpyruvate | cytosol | 2.5.1.7 | KBDCAC_06770 or KBDCAC_15645 | -
UDP-N-acetyl-D-glucosamine 4-epimerase | UDP-N-acetylglucosamine → UDP-N-acetyl-D-galactosamine | cytosol | 5.1.3.2, 5.1.3.7 | - | -

Subsystem: Amino sugar and nucleotide sugar metabolism